Flavonoid, isoflavonoid, and polyphenol metabolism in Bacillus atrophaeus str Dugway
Subsystem of AGORA2 Bacillus atrophaeus str Dugway, a genome-scale metabolic model of Bacillus atrophaeus str Dugway, version 2.01. It holds 20 reactions and 14 genes.

1. S-Adenosyl-L-methionine:zymosterol C-methyltransferase (AMZMT)
   S-Adenosyl-L-methionine + zymosterol <=> S-Adenosyl-L-homocysteine + Fecosterol + H+  (cytosol)
   Genes: WP_003325704.1 or BATR_RS17240

2. S-Adenosyl-L-methionine: Cycloartenol Methyltransferase (CARTNLMT)
   S-Adenosyl-L-methionine + Cycloartenol <=> 24-Methylenecycloartanol + S-Adenosyl-L-homocysteine + H+  (cytosol)
   Genes: BATR_RS17240 or WP_003325704.1

3. S-adenosyl-L-methionine:16-methoxy-2,3-dihydro-3-hydroxytabersonine N-methyltransferase (MDHHTMT)
   16-Methoxy-2,3-dihydro-3-hydroxytabersonine + S-Adenosyl-L-methionine <=> S-Adenosyl-L-homocysteine + Deacetoxyvindoline + H+  (cytosol)
   Genes: WP_003325633.1 or BATR_RS17535

4. Deoxylimonate A-ring-lactonohydrolase (DOLH)
   Deoxylimonate + H2O <=> Deoxylimononic acid D-ring-lactone + H+  (cytosol)
   Genes: BATR_RS14120

5. hydroxycinnamoyl-CoA:anthocyanidin 3,5-diglucoside 5-O-glucoside-6-O-hydroxycinnamoyltransferase (HCCOAHCLT)
   Caffeoyl-CoA + Pelargonidin 3,5-di-beta-D-glucoside <=> CoA + H+ + Pelargonidin 3-glucoside 5-caffeoylglucoside  (cytosol)
   Genes: BATR_RS00490

6. hydroxycinnamoyl-CoA:anthocyanidin 3,5-diglucoside 5-O-glucoside-6-O-hydroxycinnamoyltransferase (HCCOAHCMLT)
   Caffeoyl-CoA + Delphinidin 3,5-diglucoside <=> CoA + Delphinidin 3-glucoside 5-caffoyl-glucoside + H+  (cytosol)
   Genes: BATR_RS00490

7. hydroxycinnamoyl-CoA:anthocyanidin 3,5-diglucoside 5-O-glucoside-6-O-hydroxycinnamoyltransferase (HCCOAHCT)
   4-coumaroyl-CoA(4-) + Pelargonidin 3,5-di-beta-D-glucoside <=> Pelargonidin 3-O-beta-D-glucoside 5-O-(6-coumaroyl-beta-D-glucoside) + CoA  (cytosol)
   Genes: BATR_RS00490

8. hydroxycinnamoyl-CoA:anthocyanidin 3,5-diglucoside 5-O-glucoside-6-O-hydroxycinnamoyltransferase (HCLCOAHCT)
   4-coumaroyl-CoA(4-) + Delphinidin 3,5-diglucoside <=> Delphinidin 3-O-beta-D-glucoside 5-O-(6-coumaroyl-beta-D-glucoside) + CoA  (cytosol)
   Genes: BATR_RS00490

9. hydroxycinnamoyl-CoA:anthocyanidin 3,5-diglucoside 5-O-glucoside-6-O-hydroxycinnamoyltransferase (HCMLCOAHCLT)
   Caffeoyl-CoA + Cyanin <=> Cyanidin 3-glucoside 5-caffeoylglucoside + CoA + H+  (cytosol)
   Genes: BATR_RS00490

10. hydroxycinnamoyl-CoA:anthocyanidin 3,5-diglucoside 5-O-glucoside-6-O-hydroxycinnamoyltransferase (HCMLCOAHCT)
   4-coumaroyl-CoA(4-) + Cyanin <=> Cyanidin 3-O-beta-D-glucoside 5-O-(6-coumaroyl-beta-D-glucoside) + CoA  (cytosol)
   Genes: BATR_RS00490

11. Kievitone-hydrate hydro-lyase (KVTNHHL)
   Kievitone hydrate <=> H2O + Kievitone  (cytosol)
   Genes: BATR_RS14610

12. 4-Methylcatechol:oxygen 2,3-oxidoreductase(decyclizing) (MCOR)
   4-Methylcatechol + O2 <=> 2-Hydroxy-5-methyl-cis,cis-muconic semialdehyde + H+  (cytosol)
   Genes: WP_004430549.1

13. 3-Methylcatechol:oxygen 2,3-oxidoreductase(decyclizing) (MCTCLOR)
   3-Methylcatechol + O2 <=> 2-Hydroxy-6-oxo-hept-2,4-dienoate + H+  (cytosol)
   Genes: WP_004430549.1

14. (R)-mandelate:NAD+ 2-oxidoreductase (MNDLTOR)
   NAD+ + (R)-Mandelate <=> Benzoylformate + H+ + NADH  (cytosol)
   Genes: WP_003328886.1 or BATR_RS15315

15. Phaseollidin-hydrate hydro-lyase (PLDNHHL)
   Phaseollidin hydrate <=> H2O + Phaseollidin  (cytosol)
   Genes: BATR_RS02875

16. quinolin-2-ol, NADH:oxygen oxidoreductase (5,6-hydroxylating) (QNLOR)
   2-Quinolinol + H+ + NADH + O2 => 2,5,6-Trihydroxy-5,6-dihydroquinoline + NAD+  (cytosol)
   Genes: ytvA

17. quercetin:oxygen 2,3-oxidoreductase (decyclizing) (QRCTNOR)
   O2 + Quercetin <=> 2-Protocatechoylphloroglucinolcarboxylate + carbon monoxide  (cytosol)
   Genes: WP_003326188.1 or BATR_RS02545

18. (R)-(+)-Citronellal:NAD+ Oxidoreductase (RCTRNLOR)
   H2O + NAD+ + (R)-(+)-Citronellal <=> Citronellate + 2 H+ + NADH  (cytosol)
   Genes: WP_003328886.1 or BATR_RS15315

19. (S)-(-)-Citronellal:NAD+ Oxidoreductase (SCTRNLOR)
   H2O + NAD+ + (S)-3,7-Dimethyloct-6-enal <=> Citronellate + 2 H+ + NADH  (cytosol)
   Genes: BATR_RS15315 or WP_003328886.1

20. 3-Vinylcatechol 1,2-dioxygenase (VCDO)
   3-Vinylcatechol + O2 <=> 2-Hydroxy-6-oxoocta-2,4,7-trienoate + H+  (cytosol)
   Genes: WP_004430549.1